Synthesis and degradation of ketone bodies in Salmonella paratyphi A (strain ATCC 9150 / SARB42)
Subsystem of Path2Models BMID000000141401, a genome-scale metabolic model of Salmonella paratyphi A (strain ATCC 9150 / SARB42). It holds 1 reaction and 1 gene.
The model assigns no subsystems; reactions are grouped by the KEGG pathway of their KEGG reaction, so a group may be only a fragment of its pathway. Arrows are two-way because the pipeline did not curate directions.

- CoA + acetoacetyl-CoA(4-) <=> 2 acetyl-CoA(4-) in the intracellular. Acetyl-CoA:acetyl-CoA C-acetyltransferase (EC 2.3.1.16, 2.3.1.9), encoded by SPA2886. KEGG R00238.